One subsystem of SRR9220660.asm1 (Gibbons-Lab/2021_microbiome_course_data), a genome-scale metabolic model of an organism or community that the file does not name: 3 reactions and 4 genes.
The model file names no subsystems; reactions are grouped by the subsystem or pathway that their identifiers have in BiGG, VMH, KEGG or MetaCyc, so a group may be only a fragment of its pathway.

1. BUTCT2
   Acetoacetate + Butanoyl-CoA => Acetoacetyl-CoA + Butyrate (n-C4:0)  (cytosol)
   Genes: k141_689_29 and k141_689_30

2. GCDH
   Glutaryl-CoA mitochondria <=> Crotonoyl-CoA + CO2 + H+  (cytosol)
   Genes: k141_979_6

3. OGDE1
   2 Oxoadipate + Lipoamide + H+ => S-Glutaryldihydrolipoamide + CO2  (cytosol)
   Genes: k141_242_83

Genes: k141_689_29, k141_689_30, k141_979_6, k141_242_83

Subsystem: Lysine degradation